One subsystem of Acinetobacter_sp._ADP1_SEED_model (yw595/SEED), a genome-scale metabolic model of Acinetobacter baylyi ADP1: 11 reactions and 11 genes.
The model file names no subsystems; reactions are grouped by the subsystem or pathway that their identifiers have in BiGG, VMH, KEGG or MetaCyc, so a group may be only a fragment of its pathway.

reaction | equation | compartment | EC | gene rule | PMID
NADPH:NAD+ oxidoreductase (B-specific) | NAD + NADPH -> NADH + NADP | cytosol | 1.6.1.2 | peg.2172 | -
Nicotinamide-nucleotide:pyrophosphate | PPi + Nicotinamide ribonucleotide <-> H+ + PRPP + Nicotinamide | cytosol | 2.4.2.12 | peg.985 | -
nicotinic acid mononucleotide pyrophosphorylase | H2O + ATP + PRPP + Niacin -> ADP + Phosphate + PPi + Nicotinate ribonucleotide | cytosol | 2.4.2.11 | peg.3219 | -
ATP:nicotinamide-nucleotide adenylyltransferase | ATP + Nicotinate ribonucleotide -> PPi + Deamido-NAD | cytosol | 2.7.7.18 | peg.2381 | -
Deamido-NAD+:L-glutamine amido-ligase (AMP-forming) | H2O + ATP + L-Glutamine + Deamido-NAD <-> NAD + PPi + AMP + L-Glutamate | cytosol | 6.3.5.1 | peg.2626 | -
Nicotinate-nucleotide:pyrophosphate phosphoribosyltransferase | 2 H+ + PRPP + Quinolinate -> CO2 + PPi + Nicotinate ribonucleotide | cytosol | 2.4.2.19 | peg.1249 | -
Nicotinamide amidohydrolase | H2O + Nicotinamide -> NH3 + Niacin | cytosol | 3.5.1.19, 3.5.1.4 | (peg.3239) or (peg.1434) | -
ATP:nicotinamide-nucleotide adenylyltransferase | ATP + Nicotinamide ribonucleotide <-> NAD + PPi | cytosol | 2.7.7.18 | peg.2381 | -
L-aspartate oxidase | O2 + L-Aspartate -> H2O2 + H+ + Iminoaspartate | cytosol | 1.4.3.16 | peg.2364 | -
quinolinate synthase | Glycerone-phosphate + Iminoaspartate -> 2 H2O + Phosphate + H+ + Quinolinate | cytosol | 2.5.1.72 | peg.296 | -
ATP:NAD+ 2'-phosphotransferase | ATP + NAD <-> NADP + ADP | cytosol | 2.7.1.23 | peg.2135 | -

Subsystem: Nicotinate and nicotinamide metabolism